Methionine Metabolism in an organism or community that the file does not name
Subsystem of NT5006 (franciscozorrilla/melanie_screen_GEMs), a genome-scale metabolic model of an organism or community that the file does not name. It holds 22 reactions and 16 genes.
The model file names no subsystems; reactions are grouped by the subsystem or pathway that their identifiers have in BiGG, VMH, KEGG or MetaCyc, so a group may be only a fragment of its pathway.

1. Homoserine O trans acetylase (HSERTA), EC 2.3.1.31
   Acetyl-CoA + L-Homoserine ⇌ CoA + O Acetyl L homoserine  (cytosol)
   Genes: NZ_CP068170_1_1550 or NZ_CP068170_1_2843

2. O acetylhomoserine  thiol  lyase (AHSERL2), EC 2.5.1.49
   Hydrogen sulfide + O Acetyl L homoserine → Acetate + H+ + L-Homocysteine  (cytosol)
   Genes: NZ_CP068170_1_1480 or NZ_CP068170_1_2186 or NZ_CP068170_1_2843

3. Methionine synthase (METS), EC 2.1.1.13
   5-Methyltetrahydrofolate + L-Homocysteine → H+ + L-Methionine + 5,6,7,8-Tetrahydrofolate  (cytosol)
   Genes: NZ_CP068170_1_2639 or NZ_CP068170_1_496 or NZ_CP068170_1_610 or NZ_CP068170_1_611

4. Methionine adenosyltransferase (METAT), EC 2.5.1.6
   ATP + H2O + L-Methionine → S-Adenosyl-L-methionine + Phosphate + Diphosphate  (cytosol)
   Genes: NZ_CP068170_1_1269

5. Cytosine 5 methyltransferase (CYTOM), EC 2.1.1.37
   S-Adenosyl-L-methionine + Cytosine ⇌ S-Adenosyl-L-homocysteine + H+ + 5-Methylcytosine  (cytosol)

6. S-adenosylhomocysteine nucleosidase (AHCYSNS), EC 3.2.2.9
   S-Adenosyl-L-homocysteine + H2O → Adenine + S-Ribosyl-L-homocysteine  (cytosol)
   Genes: NZ_CP068170_1_1023

7. S-ribosylhomocysteine cleavage enzyme (RHCCE), EC 4.4.1.21
   S-Ribosyl-L-homocysteine → 4,5-dihydroxy-2,3-pentanedione + L-Homocysteine  (cytosol)
   Genes: NZ_CP068170_1_306

8. 4,5-dihydroxy-2,3-pentanedione cyclization (spontaneous) (DHPTDCs2)
   4,5-dihydroxy-2,3-pentanedione → (2R,4S)-2-methyl-2,4-dihydroxydihydrofuran-3-one  (cytosol)
   Genes: none (spontaneous)

9. (2R,4S)-2-methyl-2,3,3,4-tetrahydroxytetrahydrofuran synthesis (spontaneous) (MTHTHFSs)
   H2O + (2R,4S)-2-methyl-2,4-dihydroxydihydrofuran-3-one → (2R,4S)-2-methyl-2,3,3,4-tetrahydroxytetrahydrofuran  (cytosol)
   Genes: none (spontaneous)

10. METS (METS_1), EC 2.1.1.13
   5-Methyltetrahydrofolate + L-Homocysteine → L-Methionine + 5,6,7,8-Tetrahydrofolate  (cytosol)
   Genes: NZ_CP068170_1_496

11. Methionine g lyase (METGL), EC 4.4.1.11
   H2O + L-Methionine → 2-Oxobutanoate + Ammonium + Methanethiol  (cytosol)
   Genes: NZ_CP068170_1_2055

12. Methionine oxidation (spontaneous) (METOX1s)
   Hydrogen peroxide + L-Methionine → H2O + L-Methionine Sulfoxide  (cytosol)
   Genes: none (spontaneous)

13. L-methionine-S-oxide reductase (METSOXR1), EC 1.8.4.14
   L-Methionine Sulfoxide + Reduced thioredoxin → H2O + L-Methionine + Oxidized thioredoxin  (cytosol)
   Genes: NZ_CP068170_1_197 or NZ_CP068170_1_3231

14. Methionine oxidation 2 (spontaneous) (METOX2s)
   Hydrogen peroxide + L-Methionine → H2O + L-methionine-R-sulfoxide  (cytosol)
   Genes: none (spontaneous)

15. L-methionine-R-sulfoxide reductase (METSOXR2), EC 1.8.4.14
   L-methionine-R-sulfoxide + Reduced thioredoxin → H2O + L-Methionine + Oxidized thioredoxin  (cytosol)
   Genes: NZ_CP068170_1_197 or NZ_CP068170_1_3231

16. Metb1 (METB1), EC 2.5.1.48
   L-Cysteine + O Acetyl L homoserine → Acetate + L-Cystathionine + H+  (cytosol)
   Genes: NZ_CP068170_1_2055 or NZ_CP068170_1_2186

17. Cystathionine g lyase (CYSTGL), EC 4.4.1.1
   L-Cystathionine + H2O → 2-Oxobutanoate + L-Cysteine + Ammonium  (cytosol)
   Genes: NZ_CP068170_1_2055 or NZ_CP068170_1_2186

18. O-succinylhomoserine lyase (L-cysteine) (SHSL1), EC 2.5.1.48
   L-Cysteine + O-Succinyl-L-homoserine → L-Cystathionine + H+ + Succinate  (cytosol)
   Genes: NZ_CP068170_1_2055 or NZ_CP068170_1_2186

19. Cystathionine b-lyase (CYSTL), EC 4.4.1.8
   L-Cystathionine + H2O → L-Homocysteine + Ammonium + Pyruvate  (cytosol)
   Genes: NZ_CP068170_1_2055 or NZ_CP068170_1_2185 or NZ_CP068170_1_2186 or NZ_CP068170_1_760

20. Homoserine O-succinyltransferase (HSST), EC 2.3.1.46
   L-Homoserine + Succinyl-CoA → CoA + O-Succinyl-L-homoserine  (cytosol)
   Genes: NZ_CP068170_1_1550

21. O-succinylhomoserine lyase (H2S) (SHSL2r), EC 2.5.1.48
   Hydrogen sulfide + O-Succinyl-L-homoserine → H+ + L-Homocysteine + Succinate  (cytosol)
   Genes: NZ_CP068170_1_2055 or NZ_CP068170_1_2186 or NZ_CP068170_1_2843

22. O succinylhomoserine lyase  elimination   reversible (SHSL4r), EC 4.2.99.9
   H2O + O-Succinyl-L-homoserine → 2-Oxobutanoate + H+ + Ammonium + Succinate  (cytosol)
   Genes: NZ_CP068170_1_2055 or NZ_CP068170_1_2186